agita_genomic (mishakula-group/Dechloromonas_agitata_GSM): pyruvate fermentation to propanoate I
Organism: an organism or community that the file does not name
11 reactions and 9 genes.

- NAD-c0 + L-Malate-c0 <=> H+-c0 + NADH-c0 + Oxaloacetate-c0 in the cytosol. (S)-malate:NAD+ oxidoreductase (EC 1.1.1.37), encoded by NZ_KI912532_1_2234819_2233836.
- Pyruvate-c0 + D-methylmalonyl-CoA-c0 <=> Oxaloacetate-c0 + Propionyl-CoA-c0 in the cytosol. (S)-2-Methyl-3-oxopropanoyl-CoA:pyruvate carboxyltransferase (EC 2.1.3.1), encoded by NZ_KI912532_1_1106029_1107603 or NZ_KI912532_1_789041_790645.
- Succinate-c0 + Propionyl-CoA-c0 <=> Succinyl-CoA-c0 + Propionate in the cytosol. Propanoyl-CoA: succinate CoA-transferase (EC 2.8.3.27), encoded by NZ_KI912532_1_2319386_2317923.
- L-methylmalonyl-CoA-c0 <=> Succinyl-CoA-c0 in the cytosol. (R)-Methylmalonyl-CoA CoA-carbonylmutase (EC 5.4.99.2), encoded by NZ_KI912532_1_1102916_1105012.
- L-Malate-c0 <=> H2O-c0 + Fumarate-c0 in the cytosol. (S)-malate hydro-lyase (fumarate-forming) (EC 4.2.1.2), no gene assigned.
- Fumarate-c0 + Menaquinol 8-c0 => Succinate-c0 + Menaquinone 8-c0 in the cytosol. fumarate reductase (EC 1.3.5.1), encoded by NZ_KI912532_1_2236645_2238426 or NZ_KI912532_1_2238457_2239143 or NZ_KI912532_1_3283462_3284115 or NZ_KI912532_1_3284198_3286096.
- Succinate-c0 + Ubiquinone-8-c0 => Fumarate-c0 + Ubiquinol-8-c0 in the cytosol. fumarate reductase complex (i.e. FRD, involved in anaerobic respiration, repressed in aerobic respiration) (EC 1.3.5.1), encoded by NZ_KI912532_1_2236645_2238426 or NZ_KI912532_1_2238457_2239143 or NZ_KI912532_1_3283462_3284115 or NZ_KI912532_1_3284198_3286096.
- Fumarate-c0 + 2-Demethylmenaquinol 8-c0 => Succinate-c0 + 2-Demethylmenaquinone 8-c0 in the cytosol. fumarate reductase (EC 1.3.5.1), encoded by NZ_KI912532_1_2236645_2238426 or NZ_KI912532_1_2238457_2239143 or NZ_KI912532_1_3283462_3284115 or NZ_KI912532_1_3284198_3286096.
- Fumarate-c0 [cytosol] + mql7 [extracellular] <=> Succinate-c0 [cytosol] + Menaquinone 7-e0 [extracellular]. succinate dehydrogenase (menaquinol 7:0 proton) (EC 1.3.5.1), encoded by NZ_KI912532_1_2236645_2238426 or NZ_KI912532_1_2238457_2239143 or NZ_KI912532_1_3283462_3284115 or NZ_KI912532_1_3284198_3286096.
- Fumarate-c0 [cytosol] + methymenaquinol 7 [extracellular] => Succinate-c0 [cytosol] + methylmenaquinone 7 [extracellular]. succinate dehydrogenase (methylmenaquinol 7: 0proton) (EC 1.3.5.1), encoded by NZ_KI912532_1_2236645_2238426 or NZ_KI912532_1_2238457_2239143 or NZ_KI912532_1_3283462_3284115 or NZ_KI912532_1_3284198_3286096.
- L-methylmalonyl-CoA-c0 <=> D-methylmalonyl-CoA-c0 in the cytosol. Methylmalonyl-CoA epimerase (EC 5.1.99.1), no gene assigned.

Genes: NZ_KI912532_1_2234819_2233836, NZ_KI912532_1_1102916_1105012, NZ_KI912532_1_1106029_1107603, NZ_KI912532_1_789041_790645, NZ_KI912532_1_2236645_2238426, NZ_KI912532_1_2238457_2239143, NZ_KI912532_1_3283462_3284115, NZ_KI912532_1_3284198_3286096, NZ_KI912532_1_2319386_2317923